Fatty acid biosynthesis in an organism or community that the file does not name
Subsystem of Prevotella_SEED_model (itsamit/BovineGut), a genome-scale metabolic model of an organism or community that the file does not name. It holds 30 reactions and 11 genes.
The model file names no subsystems; reactions are grouped by the subsystem or pathway that their identifiers have in BiGG, VMH, KEGG or MetaCyc, so a group may be only a fragment of its pathway.

- CoA + H+ + hexadecanoyl-acp ⇌ Palmitoyl-CoA + ACP in the cytosol_0. Acyl carrier protein acetyltransferase, encoded by fig|6666666.670881.peg.695.
- H+ + Malonyl-CoA + ACP ⇌ CoA + Malonyl-acyl-carrierprotein- in the cytosol_0. Malonyl CoA acyl carrier protein S malonyltransferase (EC 2.3.1.39, 2.3.1.85, 2.3.1.86), encoded by fig|6666666.670881.peg.695.
- Butyryl-ACP + Malonyl-acyl-carrierprotein- → CO2 + 3-Oxohexanoyl-[acp] + ACP in the cytosol_0. butyryl acyl carrier protein malonyl acyl carrier protein C acyltransferase decarboxylating (EC 2.3.1.179, 2.3.1.180, 2.3.1.41), encoded by (fig|6666666.670881.peg.2679 and fig|6666666.670881.peg.3071) or fig|6666666.670881.peg.759.
- D-3-Hydroxyhexanoyl-[acp] + NADP ⇌ 3-Oxohexanoyl-[acp] + NADPH in the cytosol_0. (3R)-3-Hydroxyhexanoyl-[acyl-carrier-protein]:NADP+ oxidoreductase (EC 1.1.1.100, 2.3.1.85, 2.3.1.86), encoded by fig|6666666.618173.peg.297.
- ACP + Acetyl-CoA ⇌ CoA + Acetyl-ACP in the cytosol_0. acetyl-CoA:[acyl-carrier-protein] S-acetyltransferase (EC 2.3.1.179, 2.3.1.180, 2.3.1.38), encoded by fig|6666666.670881.peg.2679 or fig|6666666.670881.peg.3071.
- Malonyl-acyl-carrierprotein- + Acetyl-ACP → CO2 + Acetoacetyl-ACP + ACP in the cytosol_0. Acyl acyl carrier protein malonyl acyl carrier protein C acyltransferase decarboxylating (EC 2.3.1.179, 2.3.1.180, 2.3.1.41), encoded by (fig|6666666.670881.peg.2679 and fig|6666666.670881.peg.3071) or fig|6666666.670881.peg.759.
- (R)-3-Hydroxybutanoyl-[acyl-carrier protein] + NADP ⇌ NADPH + Acetoacetyl-ACP in the cytosol_0. (3R)-3-Hydroxybutanoyl-[acyl-carrier protein]:NADP+ oxidoreductase (EC 1.1.1.100, 2.3.1.85, 2.3.1.86), encoded by fig|6666666.618173.peg.297.
- H+ + Hexanoyl-ACP + Malonyl-acyl-carrierprotein- → CO2 + 3-oxooctanoyl-acp + ACP in the cytosol_0. hexanoyl acyl carrier protein malonyl acyl carrier protein C acyltransferase decarboxylating (EC 2.3.1.179, 2.3.1.180, 2.3.1.41), encoded by (fig|6666666.670881.peg.2679 and fig|6666666.670881.peg.3071) or fig|6666666.670881.peg.759.
- (R)-3-Hydroxyoctanoyl-[acyl-carrier protein] + NADP ⇌ NADPH + H+ + 3-oxooctanoyl-acp in the cytosol_0. (3R)-3-Hydroxyoctanoyl-[acyl-carrier-protein]:NADP+ oxidoreductase (EC 1.1.1.100, 2.3.1.85, 2.3.1.86), no gene assigned.
- Decanoyl-ACP + Malonyl-acyl-carrierprotein- → CO2 + 3-oxododecanoyl-acp + ACP in the cytosol_0. Decanoyl acyl carrier protein malonyl acyl carrier protein C acyltransferase decarboxylating (EC 2.3.1.179, 2.3.1.180, 2.3.1.41), encoded by (fig|6666666.670881.peg.2679 and fig|6666666.670881.peg.3071) or fig|6666666.670881.peg.759.
- D-3-Hydroxydodecanoyl-[acp] + NADP ⇌ NADPH + 3-oxododecanoyl-acp in the cytosol_0. (3R)-3-Hydroxydodecanoyl-[acyl-carrier-protein]:NADP+ oxidoreductase (EC 1.1.1.100, 2.3.1.85, 2.3.1.86), no gene assigned.
- Dodecanoyl-ACP + Malonyl-acyl-carrierprotein- → CO2 + 3-oxotetradecanoyl-acp + ACP in the cytosol_0. dodecanoyl acyl carrier protein malonyl acyl carrier protein C acyltransferase decarboxylating (EC 2.3.1.179, 2.3.1.180, 2.3.1.41), encoded by (fig|6666666.670881.peg.2679 and fig|6666666.670881.peg.3071) or fig|6666666.670881.peg.759.
- NADPH + 3-oxotetradecanoyl-acp → NADP + HMA in the cytosol_0. 3R 3 Hydroxytetradecanoyl acyl carrier protein NADP plus oxidoreductase (EC 1.1.1.100, 2.3.1.85, 2.3.1.86), encoded by unknown gene.
- HMA ⇌ H2O + (2E)-Tetradecenoyl-[acp] in the cytosol_0. (3R)-3-Hydroxypalmitoyl-[acyl-carrier-protein] hydro-lyase (EC 2.3.1.85, 2.3.1.86, 4.2.1.59), no gene assigned.
- NADH + 2 H+ + (2E)-Tetradecenoyl-[acp] → NAD + Myristoyl-ACP in the cytosol_0. Tetradecanoyl-[acyl-carrier protein]:malonyl-CoA C-acyltransferase(decarboxylating, oxoacyl- and enoyl-reducing) (EC 1.3.1.9, 2.3.1.86), no gene assigned.
- Myristoyl-ACP + Malonyl-acyl-carrierprotein- → CO2 + 3-oxohexadecanoyl-acp + ACP in the cytosol_0. Tetradecanoyl acyl carrier protein malonyl acyl carrier protein C acyltransferase decarboxylating (EC 2.3.1.179, 2.3.1.180, 2.3.1.41), encoded by (fig|6666666.670881.peg.2679 and fig|6666666.670881.peg.3071) or fig|6666666.670881.peg.759.
- Octanoyl-ACP + Malonyl-acyl-carrierprotein- → CO2 + 3-oxodecanoyl-acp + ACP in the cytosol_0. Octanoyl acyl carrier protein malonyl acyl carrier protein C acyltransferase decarboxylating (EC 2.3.1.179, 2.3.1.180, 2.3.1.41), encoded by (fig|6666666.670881.peg.3071 and fig|6666666.670881.peg.2679) or fig|6666666.670881.peg.759.
- NADPH + H+ + 3-oxodecanoyl-acp → (R)-3-Hydroxydecanoyl-[acyl-carrier protein] + NADP in the cytosol_0. (3R)-3-Hydroxydecanoyl-[acyl-carrier-protein]:NADP+ oxidoreductase (EC 1.1.1.100, 2.3.1.85, 2.3.1.86), no gene assigned.
- (R)-3-Hydroxydecanoyl-[acyl-carrier protein] ⇌ (2E)-Decenoyl-[acp] + H2O + H+ in the cytosol_0. (3R)-3-Hydroxybutanoyl-[acyl-carrier-protein] hydro-lyase (EC 2.3.1.85, 2.3.1.86, 4.2.1.58), no gene assigned.
- NADH + 2 H+ + (2E)-Decenoyl-[acp] → NAD + Decanoyl-ACP in the cytosol_0. Decanoyl-[acyl-carrier protein]:malonyl-CoA C-acyltransferase(decarboxylating, oxoacyl- and enoyl-reducing) (EC 1.3.1.9, 2.3.1.86), no gene assigned.
- Acetyl-CoA + Malonyl-acyl-carrierprotein- → CoA + Acetoacetyl-ACP + CO2 in the cytosol_0. FabH (EC 2.3.1.180), encoded by fig|6666666.618173.peg.3071.
- ATP + CoA + Palmitate → PPi + AMP + H+ + Palmitoyl-CoA in the cytosol_0. Palmitate:CoA ligase (AMP-forming) (EC 6.2.1.3), encoded by fig|6666666.670881.peg.2608 or fig|6666666.670881.peg.1371 or fig|6666666.670881.peg.481 or fig|6666666.670881.peg.1372.
- (R)-3-Hydroxybutanoyl-[acyl-carrier protein] ⇌ But-2-enoyl-[acyl-carrier protein] + H2O in the cytosol_0. (3R)-3-Hydroxybutanoyl-[acyl-carrier-protein] hydro-lyase (EC 4.2.1.58), encoded by fig|6666666.618173.peg.297.
- NADPH + 2 H+ + But-2-enoyl-[acyl-carrier protein] → Butyryl-ACP + NADP in the cytosol_0. Butyryl-[acyl-carrier protein]:malonyl-CoA C-acyltransferase(decarboxylating, oxoacyl- and enoyl-reducing and thioester-hydrolysing) (EC 1.3.1.10), no gene assigned.
- (2E)-Hexenoyl-[acp] + H2O ⇌ D-3-Hydroxyhexanoyl-[acp] in the cytosol_0. (3R)-3-Hydroxybutanoyl-[acyl-carrier-protein] hydro-lyase (EC 2.3.1.85, 2.3.1.86, 4.2.1.58), encoded by fig|6666666.618173.peg.729.
- (2E)-Hexenoyl-[acp] + H+ + NADPH → NADP + Hexanoyl-ACP in the cytosol_0. Hexanoyl-[acyl-carrier protein]:oxoacyl- and enoyl-reducing and thioester-hydrolysing) (EC 1.3.1.10, 1.3.1.39, 2.3.1.85), no gene assigned.
- (R)-3-Hydroxyoctanoyl-[acyl-carrier protein] ⇌ (2E)-Octenoyl-[acp] + H2O in the cytosol_0. (3R)-3-Hydroxybutanoyl-[acyl-carrier-protein] hydro-lyase (EC 2.3.1.85, 2.3.1.86, 4.2.1.58), no gene assigned.
- NADH + H+ + (2E)-Octenoyl-[acp] → NAD + Octanoyl-ACP in the cytosol_0. Octanoyl-[acyl-carrier protein]:malonyl-CoA C-acyltransferase(decarboxylating, oxoacyl- and enoyl-reducing) (EC 1.3.1.9, 2.3.1.86), no gene assigned.
- D-3-Hydroxydodecanoyl-[acp] ⇌ (2E)-Dodecenoyl-[acp] + H2O in the cytosol_0. (3R)-3-Hydroxybutanoyl-[acyl-carrier-protein] hydro-lyase (EC 2.3.1.85, 2.3.1.86, 4.2.1.58), no gene assigned.
- NADH + 2 H+ + (2E)-Dodecenoyl-[acp] → NAD + Dodecanoyl-ACP in the cytosol_0. Dodecanoyl-[acyl-carrier protein]:malonyl-CoA C-acyltransferase(decarboxylating, oxoacyl- and enoyl-reducing) (EC 1.3.1.9, 2.3.1.86), no gene assigned.

Genes: fig|6666666.670881.peg.2679, fig|6666666.670881.peg.3071, fig|6666666.670881.peg.759, fig|6666666.670881.peg.695, fig|6666666.670881.peg.2608, fig|6666666.670881.peg.1371, fig|6666666.670881.peg.481, fig|6666666.670881.peg.1372, fig|6666666.618173.peg.3071, fig|6666666.618173.peg.297, fig|6666666.618173.peg.729